One subsystem of NausubeliERTm2 (maureencarey/paradigm), a genome-scale metabolic model of an organism or community that the file does not name: 4 reactions and 2 genes.
The model file names no subsystems; reactions are grouped by the subsystem or pathway that their identifiers have in BiGG, VMH, KEGG or MetaCyc, so a group may be only a fragment of its pathway.

reaction | equation | compartment | EC | gene rule | PMID
Undecaprenyl phosphate-L-Ara4FN transferase | Undecaprenyl phosphate + Uridine 5''-diphospho-{beta}-4-deoxy-4-formamido-L-arabinose => Undecaprenyl phosphate-4-amino-4-formyl-L-arabinose + UDP | cytoplasm | - | NERG_01809-t26_1-p1 | -
Geobacter metallireucens modelified lipid A transport via ABC system (periplasm) | ATP [cytoplasm] + H2O [cytoplasm] + Heptosyl-glucosyl-heptosyl-heptosyl-kdo2-lipidA [cytoplasm] => ADP [cytoplasm] + H+ [cytoplasm] + Heptosyl-glucosyl-heptosyl-heptosyl-kdo2-lipidA [periplasm] + Phosphate [cytoplasm] | several | - | NERG_01573-t26_1-p1 | -
Geobacter metallireucens modelified lipid A transport via ABC system (periplasm) | ATP [cytoplasm] + H2O [cytoplasm] + Heptosyl-glucosyl-heptosyl-heptosyl-kdo2-lipidA (glucosediamine) [cytoplasm] => ADP [cytoplasm] + H+ [cytoplasm] + Heptosyl-glucosyl-heptosyl-heptosyl-kdo2-lipidA (glucosediamine) [periplasm] + Phosphate [cytoplasm] | several | - | NERG_01573-t26_1-p1 | -
Lipid A transport via ABC system (periplasm) | ATP [cytoplasm] + H2O [cytoplasm] + KDO(2)-lipid (A) [cytoplasm] => ADP [cytoplasm] + H+ [cytoplasm] + KDO(2)-lipid (A) [extracellular] + Phosphate [cytoplasm] | several | - | NERG_01573-t26_1-p1 | -

Genes: NERG_01809-t26_1-p1, NERG_01573-t26_1-p1

Subsystem: Lipopolysaccharide Biosynthesis / Recycling